Pathway: Inositol phosphate metabolism - Ehrlichia chaffeensis West Paces
KEGG pathway echp00562
Organism: Ehrlichia chaffeensis West Paces (Prokaryotes > Bacteria > Alphaproteobacteria > Ehrlichia)
The steps and any description are KEGG's general ones. This genome's genes are matched to them by orthology.
Class: Metabolism > Carbohydrate metabolism

Reactions
- 1D-myo-Inositol 3-phosphate => myo-Inositol. 1D-myo-Inositol 3-phosphate + H2O <=> myo-Inositol + Orthophosphate (R01187, EC 3.1.3.25). Catalysed by myo-inositol-1(or 4)-monophosphatase: ECHWP_0681.
- Inositol 1-phosphate => myo-Inositol. Inositol 1-phosphate + H2O <=> myo-Inositol + Orthophosphate (R01185, EC 3.1.3.25). Catalysed by myo-inositol-1(or 4)-monophosphatase: ECHWP_0681.
- Glycerone phosphate => D-Glyceraldehyde 3-phosphate. D-Glyceraldehyde 3-phosphate <=> Glycerone phosphate (R01015, EC 5.3.1.1). Catalysed by triosephosphate isomerase (TIM): tpiA (ECHWP_0567).
- myo-Inositol 4-phosphate => myo-Inositol. myo-Inositol 4-phosphate + H2O <=> myo-Inositol + Orthophosphate (R01186, EC 3.1.3.25). Catalysed by myo-inositol-1(or 4)-monophosphatase: ECHWP_0681.
